Path2Models BMID000000141868: Biosynthesis of siderophore group nonribosomal peptides
Organism: Microlunatus phosphovorus (strain ATCC 700054 / DSM 10555 / JCM 9379 / NBRC 101784 / NCIMB 13414 / VKM Ac-1990 / NM-1)
3 reactions and 8 genes.
The model assigns no subsystems; reactions are grouped by the KEGG pathway of their KEGG reaction, so a group may be only a fragment of its pathway. Arrows are two-way because the pipeline did not curate directions.

1. chorismate hydroxymutase, EC 5.4.4.2, 5.4.99.6
   chorismate(2-) ⇌ isochorismate(2-)  (intracellular)
   Genes: MLP_07950 or MLP_27440 or MetaCyc_GHBY_803_MONOMER or MetaCyc_GHBY_2766_MONOMER

2. Isochorismate pyruvate-hydrolase, EC 3.3.2.1
   H2O + isochorismate(2-) ⇌ 2,3-dihydroxy-2,3-dihydrobenzoate + pyruvate  (intracellular)
   Genes: MLP_27460 or MetaCyc_GHBY_2768_MONOMER

3. 2,3-dihydro-2,3-dihydroxybenzoate:NAD+ oxidoreductase, EC 1.3.1.28
   H(+) + NADH(2-) + 2,3-dihydroxybenzoate ⇌ 2,3-dihydroxy-2,3-dihydrobenzoate + NAD(+)  (intracellular)
   Genes: MLP_27430 or MetaCyc_GHBY_2765_MONOMER